purine metabolism (elixir2026-project22/automatic_layout_following_our_rules): EC 2.7.4.6 nucleoside-diphosphate kinase
Organism: an organism or community that the file does not name
3 reactions.

reaction | equation | compartment | EC | gene rule | PMID
rx_64cce326d8: BS358258 | ADP + GTP ⇌ GDP + ATP | default | 2.7.4.6, 2.7.4.8 | - | -
rx_8b77b6e509: BS358247 | dGDP + ATP ⇌ dGTP + ADP | default | 2.7.4.6 | - | -
rx_be1c9cee23: BS358239 | ATP + dADP ⇌ ADP + dATP | default | 2.7.4.6 | - | -